AGORA2 Enterococcus faecalis ATCC 19433: Nucleotide interconversion
Organism: Enterococcus faecalis ATCC 19433
78 reactions and 56 genes.

reaction | equation | compartment | EC | gene rule | PMID
2,3-Cyclic UMP 3-nucleotidohydrolase | 2,3-cyclic UMP(1-) + Water → 3-UMP(2-) + proton | cytosol | 3.1.4.16 | WP_002380858.1 or WMC_RS15695 or WMC_RS03890 | -
2,3-Cyclic CMP 3-nucleotidohydrolase | 2,3-Cyclic CMP + Water → 3-cmp + proton | cytosol | 3.1.4.16 | WMC_RS03890 or WP_002380858.1 or WMC_RS15695 | -
2,3-Cyclic AMP 3-nucleotidohydrolase | 2,3-Cyclic AMP + Water → 3-AMP(2-) + proton | cytosol | 3.1.4.16 | WMC_RS15695 or WP_002380858.1 or WMC_RS03890 | -
2,3-Cyclic GMP 3-nucleotidohydrolase | 2,3-Cyclic GMP + Water → 3-GMP + proton | cytosol | 3.1.4.16 | WMC_RS03890 or WMC_RS15695 or WP_002380858.1 | -
Adenylate Kinase | AMP + ATP ⇌ 2 ADP | cytosol | 2.7.4.3 | 1169286.3.219_17.peg | -
Adentylate Kinase (GTP) | AMP + GTP ⇌ ADP + GDP | cytosol | 2.7.4.10, 2.7.4.4 | 1169286.3.219_17.peg | -
Adenylate Cyclase | ATP → 3,5-cyclic AMP(1-) + Diphosphate | cytosol | 4.6.1.1 | WMC_RS14855 or WMC_RS14855 | -
3, 5-Cyclic-Nucleotide Phosphodiesterase | 3,5-cyclic AMP(1-) + Water → AMP + proton | cytosol | 3.1.4.17, 3.1.4.53 | WMC_RS10550 | -
ADPribose Diphosphatase | ADPribose + Water → AMP + 2 proton + alpha-D-Ribose 5-phosphate | cytosol | 3.6.1.13 | WMC_RS14975 or WP_002356449.1 | -
3, 5-Bisphosphate Nucleotidase | Water + adenosine 3,5-bismonophosphate(4-) → AMP + hydrogenphosphate | cytosol | 3.1.3.7, 3.1.3.97 | - | -
3,5-Cyclic-nucleotide 5-nucleotidohydrolase | 3,5-Cyclic nucleotide + Water ⇌ Nucleoside 5-phosphate | cytosol | - | WMC_RS10550 | -
ATPcytidine 5-Phosphotransferase | ATP + Cytidine → ADP + CMP + proton | cytosol | 2.7.1.213, 2.7.1.48 | WMC_RS06925 or WP_002355702.1 | -
cytidine kinase (GTP) | Cytidine + GTP → CMP + GDP + proton | cytosol | 2.7.1.213, 2.7.1.48 | WMC_RS06925 or WP_002355702.1 | -
Cytidylate Kinase (CMP) | ATP + CMP ⇌ ADP + CDP | cytosol | 2.7.4.14, 2.7.4.25 | WP_002357612.1 or WMC_RS10260 | -
adenylate kinase (CTP) | AMP + CTP ⇌ ADP + CDP | cytosol | - | 1169286.3.219_17.peg | -
Nucleoside-Diphosphate Kinase (ATP:CDP) | ATP + CDP ⇌ ADP + CTP | cytosol | 2.7.4.6 | WMC_RS07980 or WP_002381321.1 | -
ribonucleoside-triphosphate reductase (CTP) | CTP + Reduced thioredoxin → dCTP + Water + Oxidized thioredoxin | cytosol | 1.17.4.2 | WMC_RS15235 | -
adenylate kinase (dCTP) | AMP + dCTP ⇌ ADP + dCDP | cytosol | - | 1169286.3.219_17.peg | -
Cytidylate Kinase (dCMP) | ATP + dCMP ⇌ ADP + dCDP | cytosol | 2.7.4.13, 2.7.4.14, 2.7.4.25 | WP_002357612.1 or WMC_RS10260 | -
Nucleoside-Diphosphate Kinase (ATP:dCDP) | ATP + dCDP ⇌ ADP + dCTP | cytosol | 2.7.4.6 | WMC_RS07980 or WP_002381321.1 | -
Ribonucleoside-Diphosphate Reductase (CDP) | CDP + Reduced thioredoxin → dCDP + Water + Oxidized thioredoxin | cytosol | 1.17.4.1 | WMC_RS05505 and WMC_RS05510 and (WMC_RS05515 or WMC_RS09960) | -
Deoxyuridine Kinase (ATP:Deoxyuridine) | ATP + Deoxyuridine → ADP + dUMP + proton | cytosol | 2.7.1.145, 2.7.1.21 | WMC_RS14320 or WP_002356618.1 | -
Thymidylate Synthase | dUMP + 5,10-Methylenetetrahydrofolate → 7,8-Dihydrofolate + dTMP | cytosol | 2.1.1.45 | 1169286.3.1372_20.peg | -
DTMP Kinase | ATP + dTMP → ADP + dTDP | cytosol | 2.7.4.12, 2.7.4.13, 2.7.4.9 | WMC_RS15285 or WP_002362492.1 | -
adenylate kinase (dTTP) | AMP + dTTP ⇌ ADP + dTDP | cytosol | - | 1169286.3.219_17.peg | -
Nucleoside-Diphosphate Kinase (ATP:dTDP) | ATP + dTDP ⇌ ADP + dTTP | cytosol | 2.7.4.6 | WMC_RS07980 or WP_002381321.1 | -
ATP:dUMP Phosphotransferase | ATP + dUMP ⇌ ADP + dUDP | cytosol | 3.2.1.18 | (WMC_RS14510 or WP_002354915.1 or WMC_RS16955 or WP_002367148.1) or WP_002362492.1 | -
adenylate kinase (dUTP) | AMP + dUTP ⇌ ADP + dUDP | cytosol | - | 1169286.3.219_17.peg | -
Nucleoside-Diphosphate Kinase (ATP:dUDP) | ATP + dUDP ⇌ ADP + dUTP | cytosol | 2.7.4.6 | WMC_RS07980 or WP_002381321.1 | -
Deoxyuridine Phosphorylase | Deoxyuridine + hydrogenphosphate ⇌ 2-Deoxy-D-ribose 1-phosphate + uracil | cytosol | 2.4.2.1, 2.4.2.2, 2.4.2.3, 2.4.2.4 | (WMC_RS04250 or WMC_RS04255) or (WP_002356165.1 or WMC_RS04200) or (WP_002359338.1 or WP_002356180.1) | -
Inosine hydrolase | Water + Inosine → Hypoxanthine + D-ribose | cytosol | 3.2.2.8 | WMC_RS11955 or WP_002376589.1 | -
hypoxanthine dehydrogenase | Water + Hypoxanthine + Nicotinamide adenine dinucleotide → proton + Nicotinamide adenine dinucleotide - reduced + Xanthine | cytosol | 1.17.1.4 | WMC_RS14390 or WMC_RS14390 | -
Purine-Nucleoside Phosphorylase (Xanthosine) | hydrogenphosphate + xanthosine ⇌ alpha-D-Ribose 1-phosphate + Xanthine | cytosol | 2.4.2.-, 2.4.2.1 | (WMC_RS04255 or WMC_RS04250) or (WP_002356180.1 or WP_002359338.1) | -
Purine-Nucleoside Phosphorylase (Adenosine) | Adenosine + hydrogenphosphate ⇌ Adenine + alpha-D-Ribose 1-phosphate | cytosol | 2.4.2.1 | (WMC_RS04255 or WMC_RS04250) or (WP_002356180.1 or WP_002359338.1) | -
adenine deaminase | Adenine + Water + proton → Hypoxanthine + Ammonium | cytosol | 3.5.4.2 | WMC_RS08970 or WP_002409413.1 | -
Nucleoside-Diphosphate Kinase (ATP:GDP) | ATP + GDP ⇌ ADP + GTP | cytosol | 2.7.4.6 | WMC_RS07980 or WP_002381321.1 | -
Nucleoside-Diphosphate Kinase (ATP:DIDP) | ATP + dIDP ⇌ ADP + dITP(4-) | cytosol | 2.7.4.6 | WP_002381321.1 | -
Nucleoside-Diphosphate Kinase (ATP:UDP) | ATP + UDP ⇌ ADP + UTP | cytosol | 2.7.4.6 | 1169286.3.906_16.peg | -
CTP Synthase (NH3) | ATP + Ammonium + UTP → ADP + CTP + 2 proton + hydrogenphosphate | cytosol | 6.3.4.2 | WMC_RS08605 | -
UTPcytidine 5-phosphotransferase | Cytidine + UTP → CMP + proton + UDP | cytosol | 2.7.1.48 | WMC_RS06925 or WP_002355702.1 | -
ribonucleoside-triphosphate reductase (UTP) | Reduced thioredoxin + UTP → dUTP + Water + Oxidized thioredoxin | cytosol | 1.17.4.2 | WMC_RS15235 | -
Uridine triphosphate:AMP phosphotransferase | AMP + UTP ⇌ ADP + UDP | cytosol | 2.7.4.10 | 1169286.3.219_17.peg | -
ATP:nucleoside-phosphate phosphotransferase | ATP + Nucleoside phosphate ⇌ ADP + Nucleoside diphosphate | cytosol | - | WP_002367148.1 or WMC_RS14510 or WP_002354915.1 or WMC_RS16955 | -
5-Nucleotidase (AMP) | AMP + Water → Adenosine + hydrogenphosphate | cytosol | 3.1.3.5 | WMC_RS03890 or WP_002411004.1 | -
Adenosine Kinase | Adenosine + ATP → ADP + AMP + proton | cytosol | 2.7.1.20, 2.7.1.74 | WP_002358808.1 or WMC_RS07165 | -
3, 5-Cyclic-Nucleotide Phosphodiesterase | 3,5-cyclic GMP(1-) + Water → GMP + proton | cytosol | 3.1.4.17, 3.1.4.35 | WMC_RS10550 | -
Guanylate Kinase (GMP:ATP) | ATP + GMP ⇌ ADP + GDP | cytosol | 2.7.4.8 | (WMC_RS14510 or WMC_RS16955 or WP_002354915.1 or WP_002367148.1) or (WP_002354915.1 or WMC_RS16955 or WMC_RS14510 or WP_002367148.1) | -
guanylate kinase (GMPdATP) | dATP + GMP ⇌ dADP + GDP | cytosol | 2.7.4.8 | WP_002367148.1 or WMC_RS14510 or WMC_RS16955 or WP_002354915.1 | -
adenylate kinase (dATP) | AMP + dATP ⇌ ADP + dADP | cytosol | - | 1169286.3.219_17.peg | -
Nucleoside-Diphosphate Kinase (ATP:dADP) | ATP + dADP ⇌ ADP + dATP | cytosol | 2.7.4.6 | WMC_RS07980 or WP_002381321.1 | -
ATP:AMP Phosphotransferase Ec:2.7.4.11 | ATP + dAMP(2-) ⇌ ADP + dADP | cytosol | 2.7.4.11 | WMC_RS04450 or WP_002356223.1 | -
GMP Reductase | GMP + 2 proton + Nicotinamide adenine dinucleotide phosphate - reduced → IMP + Nicotinamide adenine dinucleotide phosphate + Ammonium | cytosol | 1.7.1.7 | 1169286.3.2087.peg | -
Adenylosuccinate Synthase | L-aspartate + GTP + IMP → N6-(1,2-Dicarboxyethyl)-AMP + GDP + 2 proton + hydrogenphosphate | cytosol | 6.3.4.4 | 1169286.3.57.peg | -
IMP Dehydrogenase | Water + IMP + Nicotinamide adenine dinucleotide → proton + Nicotinamide adenine dinucleotide - reduced + Xanthosine 5-phosphate | cytosol | 1.1.1.205 | 1169286.3.161_19.peg or 1169286.3.1705_19.peg | -
GMP Synthase | ATP + L-glutamine + Water + Xanthosine 5-phosphate → AMP + L-glutamate + GMP + 2 proton + Diphosphate | cytosol | 6.3.5.2 | 1169286.3.5_17.peg | -
5-Nucleotidase (GMP) | GMP + Water → Guanosine + hydrogenphosphate | cytosol | 3.1.3.5 | WP_002411004.1 or WMC_RS03890 | -
Guanosine ribohydrolase | Guanosine + Water → Guanine + D-ribose | cytosol | 3.2.2.1 | WMC_RS11955 or WP_002376589.1 | -
5-Nucleotidase (XMP) | Water + Xanthosine 5-phosphate → hydrogenphosphate + xanthosine | cytosol | 3.1.3.5 | WMC_RS03890 or WP_002411004.1 | -
Xanthosine hydrolase | Water + xanthosine → D-ribose + Xanthine | cytosol | 3.2.2.8 | WP_002376589.1 or WMC_RS11955 | -
Ribonucleoside-Diphosphate Reductase (ADP) | ADP + Reduced thioredoxin → dADP + Water + Oxidized thioredoxin | cytosol | 1.17.4.1 | WMC_RS05505 and WMC_RS05510 and (WMC_RS05515 or WMC_RS09960) | -
Ribonucleoside-Diphosphate Reductase (GDP) | GDP + Reduced thioredoxin → dGDP + Water + Oxidized thioredoxin | cytosol | 1.17.4.1 | WMC_RS05510 and WMC_RS05505 and (WMC_RS05515 or WMC_RS09960) | -
adenylate kinase (dGTP) | AMP + dGTP ⇌ ADP + dGDP | cytosol | - | 1169286.3.219_17.peg | -
Deoxyguanylate Kinase (dGMP:ATP) | ATP + dGMP ⇌ ADP + dGDP | cytosol | 2.7.4.12, 2.7.4.13, 2.7.4.8 | (WMC_RS14510 or WMC_RS16955 or WP_002354915.1 or WP_002367148.1) or (WP_002367148.1 or WMC_RS14510 or WMC_RS16955 or WP_002354915.1) | -
Nucleoside-Diphosphate Kinase (ATP:dGDP) | ATP + dGDP ⇌ ADP + dGTP | cytosol | 2.7.4.6 | WMC_RS07980 or WP_002381321.1 | -
Nucleoside triphosphate tripolyhydrolase | dGTP + Water → Deoxyguanosine + triphosphate(5-) | cytosol | 3.1.5.1 | WP_002400674.1 | -
ATP:Deoxyguanosine 5-Phosphotransferase | ATP + Deoxyguanosine → ADP + dGMP + proton | cytosol | 2.7.1.113 | (WMC_RS06575 and (WMC_RS06575 or WP_002355594.1)) or WMC_RS06575 | -
5-Nucleotidase (dGMP) | dGMP + Water → Deoxyguanosine + hydrogenphosphate | cytosol | 3.1.3.5, 3.1.3.89 | WMC_RS03890 or WP_002411004.1 | -
adenylate kinase (Inorganic triphosphate) | AMP + triphosphate(5-) ⇌ ADP + Diphosphate | cytosol | 2.7.4.3 | WMC_RS04450 or WP_002356223.1 | -
Ribonucleoside-Diphosphate Reductase (UDP) | Reduced thioredoxin + UDP → dUDP + Water + Oxidized thioredoxin | cytosol | 1.17.4.1 | WMC_RS05510 and WMC_RS05505 and (WMC_RS05515 or WMC_RS09960) | -
ribonucleoside-triphosphate reductase (ATP) | ATP + Reduced thioredoxin → dATP + Water + Oxidized thioredoxin | cytosol | 1.17.4.2 | WMC_RS15235 | -
ribonucleoside-triphosphate reductase (GTP) | GTP + Reduced thioredoxin → dGTP + Water + Oxidized thioredoxin | cytosol | 1.17.4.2 | WMC_RS15235 | -
Thymidine Kinase (ATP:Thymidine) | ATP + Thymidine → ADP + dTMP + proton | cytosol | 2.7.1.145, 2.7.1.21 | WP_002356618.1 or WMC_RS14320 | -
UMP Kinase | ATP + UMP ⇌ ADP + UDP | cytosol | 2.7.4.14, 2.7.4.22, 2.7.4.4 | (WMC_RS04450 or WP_002356223.1) or (WP_002367148.1 or WP_002354915.1 or WMC_RS16955 or WMC_RS14510) | -
ITPcytidine 5-phosphotransferase | Cytidine + ITP(3-) → CMP + proton + IDP(3-) | cytosol | 2.7.4.14 | WMC_RS10260 or WP_002357612.1 | -
Nucleoside-Diphosphate Kinase (ATP:IDP) | ATP + IDP(3-) ⇌ ADP + ITP(3-) | cytosol | 2.7.4.6 | WMC_RS07980 or WP_002381321.1 | -
Deoxyadenosine Deaminase | 2-deoxyadenosine + Water + proton → Deoxyinosine + Ammonium | cytosol | 3.5.4.4 | WMC_RS04190 or WP_002356163.1 | -
Deoxyadenosine Kinase | ATP + 2-deoxyadenosine → ADP + dAMP(2-) + proton | cytosol | 2.7.1.145, 2.7.1.74, 2.7.1.76 | WMC_RS06575 and (WMC_RS06575 or WP_002355594.1) | -
5-Nucleotidase (dAMP) | dAMP(2-) + Water → 2-deoxyadenosine + hydrogenphosphate | cytosol | 3.1.3.5, 3.1.3.89 | WMC_RS03890 or WP_002411004.1 | -